Frigoribacterium sp. Leaf164 (dtriadis/ModelSEEDpy): Purine metabolism
Organism: Frigoribacterium sp. Leaf164
68 reactions and 44 genes.
The model file names no subsystems; reactions are grouped by the subsystem or pathway that their identifiers have in BiGG, VMH, KEGG or MetaCyc, so a group may be only a fragment of its pathway.

reaction | equation | compartment | EC | gene rule | PMID
XTP pyrophosphohydrolase | H2O + XTP -> PPi + 2 H+ + XMP | cytosol | 3.6.1.-, 3.6.1.19, 3.6.1.66 | ASF82_RS09420 | -
Xanthosine-5'-phosphate:L-glutamine amido-ligase (AMP-forming) | H2O + ATP + L-Glutamine + XMP -> PPi + AMP + L-Glutamate + 3 H+ + GMP | cytosol | 6.3.5.2 | ASF82_RS11915 or ASF82_RS11915 | -
Guanosine 5'-monophosphate phosphohydrolase | H2O + GMP -> Phosphate + Guanosine | cytosol | 3.1.3.5 | ASF82_RS00455 | -
guanosine:phosphate alpha-D-ribosyltransferase | Phosphate + Guanosine <-> Guanine + Ribose 1-phosphate | cytosol | 2.4.2.1, 2.4.2.15 | ASF82_RS03195 | -
GMP:diphosphate 5-phospho-alpha-D-ribosyltransferase | PRPP + Guanine -> PPi + H+ + GMP | cytosol | 2.4.2.22, 2.4.2.7, 2.4.2.8 | ASF82_RS13405 or ASF82_RS04340 | -
ATP:GMP phosphotransferase | ATP + H+ + GMP <-> ADP + GDP | cytosol | 2.7.4.8 | ASF82_RS06095 | -
Deoxyguanosine:orthophosphate ribosyltransferase | Phosphate + Deoxyguanosine <-> Guanine + deoxyribose-1-phosphate | cytosol | 2.4.2.1, 2.4.2.4 | ASF82_RS03195 | -
Guanine aminohydrolase | H2O + H+ + Guanine -> NH3 + XAN | cytosol | 3.5.4.3 | ASF82_RS10680 | -
hypoxanthine:NAD+ oxidoreductase | H2O + NAD + HYXN <-> NADH + H+ + XAN | cytosol | 1.17.1.4 | ASF82_RS10700 and ASF82_RS10695 and ASF82_RS10700 | -
xanthine:NAD+ oxidoreductase | H2O + NAD + XAN -> NADH + H+ + Urate | cytosol | 1.1.1.204, 1.17.1.4 | ASF82_RS10700 and ASF82_RS10695 and ASF82_RS10700 | -
XMP:pyrophosphate phosphoribosyltransferase | PRPP + XAN -> PPi + H+ + XMP | cytosol | 2.4.2.22, 2.4.2.8 | ASF82_RS04340 | -
Xanthosine 5'-phosphate phosphohydrolase | H2O + XMP -> Phosphate + Xanthosine | cytosol | 3.1.3.5 | ASF82_RS00455 | -
Xanthosine:orthophosphate ribosyltransferase | Phosphate + Xanthosine <-> XAN + Ribose 1-phosphate | cytosol | 2.4.2.-, 2.4.2.1 | ASF82_RS03195 | -
inosine:phosphate alpha-D-ribosyltransferase | Phosphate + Inosine <-> HYXN + Ribose 1-phosphate | cytosol | 2.4.2.1, 2.4.2.15 | ASF82_RS03195 | -
IMP:diphosphate phospho-D-ribosyltransferase | PRPP + HYXN -> PPi + H+ + IMP | cytosol | 2.4.2.8 | ASF82_RS13405 | -
IMP:L-aspartate ligase (GDP-forming) | GTP + L-Aspartate + IMP -> Phosphate + GDP + 2 H+ + Adenylosuccinate | cytosol | 6.3.4.4 | ASF82_RS07945 | -
N6-(1,2-dicarboxyethyl)AMP AMP-lyase (fumarate-forming) | Adenylosuccinate <-> AMP + Fumarate | cytosol | 4.3.2.2 | ASF82_RS14870 or ASF82_RS14870 | -
1-(5'-Phosphoribosyl)-5-amino-4-(N-succinocarboxamide)-imidazole AMP-lyase | SAICAR <-> H+ + Fumarate + AICAR | cytosol | 4.3.2.2 | ASF82_RS14870 | -
1-(5'-Phosphoribosyl)-5-amino-4-imidazolecarboxamide:pyrophosphate phosphoribosyltransferase | PPi + H+ + AICAR <-> PRPP + 5-Amino-4-imidazolecarboxyamide | cytosol | 2.4.2.7 | ASF82_RS08295 | -
AMP:diphosphate phospho-D-ribosyltransferase | PRPP + Adenine -> PPi + AMP + H+ | cytosol | 2.4.2.7, 2.4.2.8 | ASF82_RS08295 | -
5-phosphoribosylamine:diphosphate phospho-alpha-D-ribosyltransferase (glutamate-amidating) | H2O + L-Glutamine + PRPP -> PPi + L-Glutamate + H+ + 5-Phosphoribosylamine | cytosol | 2.4.2.14 | ASF82_RS00100 | -
5-Phospho-D-ribosylamine:glycine ligase (ADP-forming) | ATP + Glycine + 5-Phosphoribosylamine -> ADP + Phosphate + H+ + GAR | cytosol | 6.3.4.13 | ASF82_RS00075 | -
10-Formyltetrahydrofolate:5'-phosphoribosylglycinamide formyltransferase | 10-Formyltetrahydrofolate + GAR <-> H+ + Tetrahydrofolate + N-Formyl-GAR | cytosol | 2.1.2.2 | ASF82_RS11795 | -
10-Formyltetrahydrofolate:5'-phosphoribosyl-5-amino-4-imidazolecarboxamide formyltransferase | 10-Formyltetrahydrofolate + AICAR <-> Tetrahydrofolate + FAICAR | cytosol | 2.1.2.3 | ASF82_RS11790 | -
IMP 1,2-hydrolase (decyclizing) | H2O + IMP <-> FAICAR | cytosol | 2.1.2.3, 3.5.4.10 | ASF82_RS11790 | -
5'-Phosphoribosylformylglycinamide:L-glutamine amido-ligase (ADP-forming) | H2O + ATP + L-Glutamine + N-Formyl-GAR -> ADP + Phosphate + L-Glutamate + H+ + 5'-Phosphoribosylformylglycinamidine | cytosol | 6.3.5.3 | ASF82_RS00020 and ASF82_RS00030 and ASF82_RS00025 | -
2-(Formamido)-N1-(5-phosphoribosyl)acetamidine cyclo-ligase (ADP-forming) | ATP + 5'-Phosphoribosylformylglycinamidine -> ADP + Phosphate + H+ + AIR | cytosol | 6.3.3.1 | ASF82_RS00105 | -
5-amino-1-(5-phospho-D-ribosyl)imidazole:carbon-dioxide ligase (ADP-forming) | ATP + H2CO3 + AIR -> ADP + Phosphate + H+ + 5-phosphoribosyl-5-carboxyaminoimidazole | cytosol | 6.3.4.18 | ASF82_RS03260 | -
5-carboxyamino-1-(5-phospho-D-ribosyl)imidazole carboxymutase | 5-phosphoribosyl-5-carboxyaminoimidazole <-> 5'-Phosphoribosyl-4-carboxy-5-aminoimidazole | cytosol | 5.4.99.18 | ASF82_RS03265 | -
1-(5-Phosphoribosyl)-5-amino-4-carboxyimidazole:L-aspartate ligase (ADP-forming) | ATP + L-Aspartate + 5'-Phosphoribosyl-4-carboxy-5-aminoimidazole -> ADP + Phosphate + H+ + SAICAR | cytosol | 6.3.2.6 | ASF82_RS00070 | -
Inosine 5'-monophosphate phosphohydrolase | H2O + IMP -> Phosphate + Inosine | cytosol | 3.1.3.5, 3.1.3.99 | ASF82_RS00455 | -
IMP:NAD+ oxidoreductase | H2O + NAD + IMP <-> NADH + H+ + XMP | cytosol | 1.1.1.205 | ASF82_RS04210 or ASF82_RS11955 or ASF82_RS11945 | -
Deoxyinosine:orthophosphate ribosyltransferase | Phosphate + Deoxyinosine <-> HYXN + deoxyribose-1-phosphate | cytosol | 2.4.2.1, 2.4.2.4 | ASF82_RS03195 | -
Deoxyadenosine:orthophosphate ribosyltransferase | Phosphate + Deoxyadenosine <-> Adenine + deoxyribose-1-phosphate | cytosol | 2.4.2.1 | ASF82_RS03195 | -
Adenosine:phosphate alpha-D-ribosyltransferase | Phosphate + Adenosine <-> Adenine + Ribose 1-phosphate | cytosol | 2.4.2.1 | ASF82_RS03195 | -
Adenosine 3',5'-phosphate 5'-nucleotidohydrolase | H2O + cAMP <-> AMP + H+ | cytosol | 3.1.4.17, 3.1.4.53 | ASF82_RS00750 or ASF82_RS04855 | -
guanosine-3',5'-bis(diphosphate) 3'-diphosphohydrolase | H2O + Guanosine 3',5'-bis(diphosphate) -> PPi + GDP | cytosol | 3.1.7.2 | ASF82_RS05985 | -
ATP:AMP phosphotransferase | ATP + AMP + H+ <-> 2 ADP | cytosol | 2.7.4.3 | ASF82_RS12140 | -
ATP:GDP phosphotransferase | ATP + GDP <-> ADP + GTP | cytosol | 2.7.4.6 | ASF82_RS08880 | -
Adenosine 5'-monophosphate phosphohydrolase | H2O + AMP -> Phosphate + Adenosine | cytosol | 3.1.3.5 | ASF82_RS00455 | -
Adenosine aminohydrolase | H2O + H+ + Adenosine -> NH3 + Inosine | cytosol | 3.5.4.4 | ASF82_RS03175 | -
ATP:IDP phosphotransferase | ATP + IDP <-> ADP + ITP | cytosol | 2.7.4.6 | ASF82_RS08880 | -
Inosine 5'-triphosphate pyrophosphohydrolase | H2O + ITP -> PPi + 2 H+ + IMP | cytosol | 3.6.1.-, 3.6.1.19, 3.6.1.8 | ASF82_RS09420 | -
ADPribose ribophosphohydrolase | H2O + ADPribose -> AMP + 2 H+ + ribose-5-phosphate | cytosol | 3.6.1.-, 3.6.1.13, 3.6.1.21 | ASF82_RS07580 | -
2'-Deoxyadenosine 5'-diphosphate:oxidized-thioredoxin 2'-oxidoreductase | ADP + trdrd -> H2O + dADP + trdox | cytosol | 1.17.4.1 | ASF82_RS10450 or ASF82_RS10445 or ASF82_RS10440 | -
ATP:dAMP phosphotransferase | ATP + H+ + dAMP <-> ADP + dADP | cytosol | 2.7.4.11, 2.7.4.3 | ASF82_RS12140 | -
dATP:pyruvate 2-O-phosphotransferase | Pyruvate + dATP <-> Phosphoenolpyruvate + H+ + dADP | cytosol | 2.7.1.40 | ASF82_RS06195 | -
dGTP:pyruvate 2-O-phosphotransferase | Pyruvate + dGTP <-> Phosphoenolpyruvate + H+ + dGDP | cytosol | 2.7.1.40 | ASF82_RS06195 | -
ATP:(d)GMP phosphotransferase | ATP + H+ + dGMP <-> ADP + dGDP | cytosol | 2.7.4.12, 2.7.4.8 | ASF82_RS06095 | -
ATP:dGDP phosphotransferase | ATP + dGDP <-> ADP + dGTP | cytosol | 2.7.4.6 | ASF82_RS08880 | -
2'-Deoxyguanosine 5'-triphosphate diphosphohydrolase | H2O + dGTP -> PPi + 2 H+ + dGMP | cytosol | 3.6.1.-, 3.6.1.19 | ASF82_RS10120 | -
2'-Deoxyguanosine 5'-monophosphate phosphohydrolase | H2O + dGMP -> Phosphate + Deoxyguanosine | cytosol | 3.1.3.5 | ASF82_RS00455 | -
ATP:dADP phosphotransferase | ATP + dADP <-> ADP + dATP | cytosol | 2.7.4.6 | ASF82_RS08880 | -
GTP:pyruvate 2-O-phosphotransferase | Pyruvate + GTP -> GDP + Phosphoenolpyruvate + H+ | cytosol | 2.7.1.40 | ASF82_RS06195 | -
ATP:GTP 3'-diphosphotransferase | ATP + GTP -> AMP + 2 H+ + Guanosine 5'-triphosphate,3'-diphosphate | cytosol | 2.7.6.5 | ASF82_RS05985 | -
GTP phosphohydrolase (vesicle-releasing) | H2O + GTP -> Phosphate + GDP + H+ | cytosol | 3.6.1.15, 3.6.1.5, 3.6.5.1 | ASF82_RS04165 | -
2'-Deoxyadenosine 5'-monophosphate phosphohydrolase | H2O + dAMP -> Phosphate + Deoxyadenosine | cytosol | 3.1.3.5 | ASF82_RS00455 | -
Deoxyadenosine aminohydrolase | H2O + H+ + Deoxyadenosine -> NH3 + Deoxyinosine | cytosol | 3.5.4.4 | ASF82_RS03175 | -
GTP diphosphohydrolase (diphosphate-forming) | H2O + GTP -> PPi + 2 H+ + GMP | cytosol | 3.6.1.19, 3.6.1.8 | ASF82_RS10120 | -
2'-Deoxyguanosine 5'-diphosphate:oxidized-thioredoxin 2'-oxidoreductase | GDP + trdrd -> H2O + dGDP + trdox | cytosol | 1.17.4.1 | ASF82_RS13860 or (ASF82_RS10445 and ASF82_RS10440) or ASF82_RS10450 | -
ATP diphosphohydrolase (diphosphate-forming) | H2O + ATP -> PPi + AMP + 2 H+ | cytosol | 3.6.1.8 | ASF82_RS10120 | -
5-Hydroxyisourate amidohydrolase | H2O + 5-Hydroxyisourate -> H+ + 5-Hydroxy-2-oxo-4-ureido-2,5-dihydro-1H-imidazole-5-carboxylate | cytosol | 3.5.2.17 | ASF82_RS10685 | -
5-hydroxy-2-oxo-4-ureido-2,5-dihydro-1H-imidazole-5-carboxylate carboxy-lyase [(S)-allantoin-forming] | H+ + 5-Hydroxy-2-oxo-4-ureido-2,5-dihydro-1H-imidazole-5-carboxylate -> CO2 + (S)-(+)-allantoin | cytosol | 4.1.1.97 | ASF82_RS10690 | -
(S)(+)-Allantoin amidohydrolase | H2O + (S)-(+)-allantoin -> H+ + Allantoate | cytosol | 3.5.2.5 | ASF82_RS10635 | -
rxn04457 | 5-Hydroxy-2-oxo-4-ureido-2,5-dihydro-1H-imidazole-5-carboxylate -> CO2 + (R)-Allantoin | cytosol | - | - | -
ATP:dIDP phosphotransferase | ATP + dIDP <-> ADP + dITP | cytosol | 2.7.4.6 | ASF82_RS08880 | -
2'-Deoxyinosine-5'-triphosphate pyrophosphohydrolase | H2O + dITP -> PPi + 2 H+ + dIMP | cytosol | 3.6.1.-, 3.6.1.19 | ASF82_RS09420 | -
ATP hydrolysis | ATP + H2O -> ADP + Phosphate + H+ | cytosol | 3.6.1.15, 3.6.1.3, 3.6.1.5 | - | -